One subsystem of starting_model (opencobra/cobratoolbox), a genome-scale metabolic model of Homo sapiens: 167 reactions and 107 genes.

reaction | equation | compartment | EC | gene rule | PMID
Adenylate kinase  mitochondrial | ATP(4-) + AMP <=> 2 ADP | mitochondrion | 2.7.4.3 | (AK4) or (AK4) or (AK2) or (AK2) or (AK2) or (AK4) | -
Adentylate kinase (GTP) | AMP + GTP <=> ADP + GDP | cytosol | 2.7.4.10, 2.7.4.4 | (AK5) or (AK5) | -
Adentylate kinase  GTP | AMP + GTP <=> ADP + GDP | mitochondrion | 2.7.4.10, 2.7.4.4 | AK3 | -
Adenosine kinase, mitochondria | ATP(4-) + Adenosine => H+ + ADP + AMP | mitochondrion | 2.7.1.20, 2.7.1.74 | - | -
ADPglucose diphosphatase | H2O + ADPglucose => 2 H+ + AMP + D-Glucose 1-phosphate | cytosol | 3.6.1.13, 3.6.1.21, 3.6.1.9 | NUDT5 | -
ADPmannose diphosphatase | H2O + ADPmannose => 2 H+ + AMP + D-Mannose 1-phosphate | cytosol | 3.6.1.21 | NUDT5 | -
ADPribose diphosphatase | H2O + ADPribose => 2 H+ + AMP + alpha-D-Ribose 5-phosphate | cytosol | 3.6.1.13 | NUDT5 | -
ADPribose diphosphatase (mitochondrial) | H2O + ADPribose => 2 H+ + AMP + alpha-D-Ribose 5-phosphate | mitochondrion | 3.6.1.13 | (NUDT9) or (NUDT9) or (NUDT9) | -
Adenosine monophosphate deaminase | H2O + H+ + AMP => Ammonium + IMP | cytosol | 3.5.4.17, 3.5.4.6 | (AMPD2) or (AMPD1) or (AMPD2) or (AMPD3) or (AMPD2) | -
Adenylosuccinate synthase | L-aspartate(1-) + GTP + IMP => 2 H+ + phosphate + GDP + N6-(1,2-Dicarboxyethyl)-AMP | cytosol | 6.3.4.4 | (ADSS2) or (ADSS1) or (ADSS1) | -
ADSL1 | N6-(1,2-Dicarboxyethyl)-AMP => AMP + Fumarate | cytosol | - | (ADSL) or (ADSL) | -
IMP dehydrogenase | H2O + NAD+ + IMP => H+ + NADH + Xanthosine 5'-phosphate | cytosol | 1.1.1.205 | (IMPDH1) or (IMPDH2) or (IMPDH1) | -
GMP synthase | H2O + ATP(4-) + L-glutamine + Xanthosine 5'-phosphate => 2 H+ + L-glutamate(1-) + AMP + Diphosphate + GMP | cytosol | 6.3.5.2 | GMPS | -
Guanylate kinase (GMP:ATP) | ATP(4-) + GMP <=> ADP + GDP | cytosol | 2.7.4.8 | GUK1 | -
GMP reductase | 2 H+ + NADPH + GMP => Ammonium + NADP+ + IMP | cytosol | 1.7.1.7 | (GMPR) or (GMPR2) or (GMPR2) or (GMPR2) | -
5'-nucleotidase (GMP) | H2O + GMP => phosphate + Guanosine | cytosol | 3.1.3.5 | NT5C2 | -
5'-nucleotidase (XMP) | H2O + Xanthosine 5'-phosphate => phosphate + Xanthosine | cytosol | 3.1.3.5 | NT5C2 | -
Purine-nucleoside phosphorylase (Xanthosine) | phosphate + Xanthosine <=> Xanthine + alpha-D-Ribose 1-phosphate | cytosol | 2.4.2.-, 2.4.2.1 | PNP | -
Purine-nucleoside phosphorylase (Adenosine) | phosphate + Adenosine <=> Adenine + alpha-D-Ribose 1-phosphate | cytosol | 2.4.2.1 | PNP | -
Ap4A hydrolase, asymmetrically | H2O + P1,P4-Bis(5'-adenosyl) tetraphosphate => ATP(4-) + 2 H+ + AMP | cytosol | 3.6.1.17, 3.6.1.61 | (NUDT2) or (NUDT2) or (NUDT2) | -
Adenylate kinase | ATP(4-) + AMP <=> 2 ADP | cytosol | 2.7.4.3 | (AK7) or (AK1) or (AK5) or (AK5) | -
Adenylate cyclase | ATP(4-) => Diphosphate + cAMP | cytosol | 4.6.1.1 | (ADCY6) or (ADCY10) or (ADCY3) or (ADCY6) or (ADCY8) or (ADCY2) or (ADCY7) or (ADCY1) or (ADCY4) or (ADCY9) or (ADCY5) | -
3',5'-cyclic-nucleotide phosphodiesterase | H2O + cAMP => H+ + AMP | cytosol | 3.1.4.17, 3.1.4.53 | (PDE3A) or (PDE4B) or (PDE8A) or (PDE1B) or (PDE7A) or (PDE4C) or (PDE7A) or (PDE1C) or (PDE4D) or (PDE1A) or (PDE3B) or (PDE8A) or (PDE10A) or (PDE8A) or (PDE3B) or (PDE4A) or (PDE2A) or (PDE1A) or (PDE8A) or (PDE8A) or (PDE7B) or (PDE11A) or (PDE8B) | -
Adenosine kinase | ATP(4-) + Adenosine => H+ + ADP + AMP | cytosol | 2.7.1.20, 2.7.1.74 | (ADK) or (ADK) | -
Adenylyl-sulfate kinase | ATP(4-) + Adenosine 5'-phosphosulfate => H+ + ADP + 3'-Phosphoadenylyl sulfate | cytosol | 2.7.1.25 | (PAPSS2) or (PAPSS1) | -
3'-Phospho-5'-adenylyl sulfate 3'-phosphohydrolase | H2O + 3'-Phosphoadenylyl sulfate => phosphate + Adenosine 5'-phosphosulfate | cytosol | 3.1.3.7 | BPNT1 | -
Sulfate adenylyltransferase | H2O + ATP(4-) + Sulfate <=> 2 phosphate + Adenosine 5'-phosphosulfate | cytosol | 2.7.7.4 | (PAPSS2) or (PAPSS1) | -
CTP synthase  NH3 | Ammonium + ATP(4-) + UTP => 2 H+ + ADP + phosphate + CTP | cytosol | 6.3.4.2 | CTPS1 | -
CYTK5 | CTP + dCMP <=> CDP + dCDP | cytosol | - | CMPK1 | -
Cytidylate kinase (CMP) | ATP(4-) + CMP <=> ADP + CDP | cytosol | 2.7.4.14, 2.7.4.25 | CMPK1 | -
Cytidylate kinase (CMP,dGTP) | CMP + dGTP <=> CDP + dGDP | cytosol | - | CMPK1 | -
Cytidylate kinase (CMP)(GTP) | GTP + CMP <=> GDP + CDP | cytosol | - | (AK5) or (AK5) | -
CYTK6 | CMP + CTP <=> 2 CDP | cytosol | - | CMPK1 | -
Cytidylate kinase (CMP,UTP) | CMP + UTP <=> UDP + CDP | cytosol | - | CMPK1 | -
Cytidylate kinase (CMP,dATP) | dATP + CMP <=> dADP + CDP | cytosol | - | CMPK1 | -
Cytidylate kinase (CMP,dCTP) | CMP + dCTP <=> CDP + dCDP | cytosol | - | CMPK1 | -
Nucleoside-diphosphate kinase (ATP:CDP) | ATP(4-) + CDP <=> ADP + CTP | cytosol | 2.7.4.6 | (NME3) or (NME7) or (NME2 and NME1) or (NME7) or (NME6) or (NME2 and NME1) | -
UMP kinase (CTP) | CTP + UMP <=> UDP + CDP | cytosol | - | CMPK1 | -
Ribonucleoside-diphosphate reductase (CDP) | CDP + Reduced thioredoxin => H2O + dCDP + Oxidized thioredoxin | cytosol | 1.17.4.1 | RRM1 and RRM2 | -
Cytidylate kinase (dCMP,dGTP) | dGTP + dCMP <=> dGDP + dCDP | cytosol | - | CMPK1 | -
Cytidylate kinase (dCMP,dCTP) | dCMP + dCTP <=> 2 dCDP | cytosol | - | CMPK1 | -
Cytidylate kinase (dCMP,dATP) | dATP + dCMP <=> dADP + dCDP | cytosol | - | CMPK1 | -
Adenylate kinase (d form) | dAMP + dATP <=> 2 dADP | cytosol | - | (AK5) or (AK5) | -
Nucleoside-diphosphate kinase (ATP:dADP) | ATP(4-) + dADP <=> ADP + dATP | cytosol | 2.7.4.6 | (NME3) or (NME2 and NME1) or (NME6) or (NME7) or (NME7) or (NME2 and NME1) | -
UMP kinase (dATP) | dATP + UMP <=> UDP + dADP | cytosol | - | CMPK1 | -
Cytidylate kinase (dCMP,UTP) | UTP + dCMP <=> UDP + dCDP | cytosol | - | CMPK1 | -
Cytidylate kinase (dCMP) | ATP(4-) + dCMP <=> ADP + dCDP | cytosol | 2.7.4.13, 2.7.4.14, 2.7.4.25 | CMPK1 | -
Cytidylate kinase (dCMP)(GTP) | GTP + dCMP <=> GDP + dCDP | cytosol | - | (AK5) or (AK5) | -
Nucleoside-diphosphatase (dCDP) | H2O + dCDP => H+ + phosphate + dCMP | cytosol | 3.6.1.12, 3.6.1.6 | - | -
Nucleoside-diphosphate kinase (ATP:dCDP) | ATP(4-) + dCDP <=> ADP + dCTP | cytosol | 2.7.4.6 | (NME3) or (NME2 and NME1) or (NME6) or (NME7) or (NME7) or (NME2 and NME1) | -
UMP kinase (dCTP) | dCTP + UMP <=> UDP + dCDP | cytosol | - | CMPK1 | -
Deoxyguanylate kinase (dGMP:ATP) | ATP(4-) + dGMP <=> ADP + dGDP | cytosol | 2.7.4.12, 2.7.4.13, 2.7.4.8 | GUK1 | -
Nucleoside-diphosphate kinase (ATP:dGDP) | ATP(4-) + dGDP <=> ADP + dGTP | cytosol | 2.7.4.6 | (NME3) or (NME2 and NME1) or (NME6) or (NME7) or (NME7) or (NME2 and NME1) | -
UMP kinase (dGTP) | dGTP + UMP <=> UDP + dGDP | cytosol | - | CMPK1 | -
Thioredoxin reductase (NADPH) | H+ + NADPH + Oxidized thioredoxin => NADP+ + Reduced thioredoxin | cytosol | 1.6.4.5, 1.8.1.9 | (TXNRD1) or (TXNRD1) or (TXNRD1) or (TXNRD1) | -
Ribonucleoside-diphosphate reductase (ADP) | ADP + Reduced thioredoxin => H2O + dADP + Oxidized thioredoxin | cytosol | 1.17.4.1 | RRM1 and RRM2 | -
Ribonucleoside-diphosphate reductase (GDP) | GDP + Reduced thioredoxin => H2O + dGDP + Oxidized thioredoxin | cytosol | 1.17.4.1 | RRM1 and RRM2 | -
Ribonucleoside-diphosphate reductase (UDP) | UDP + Reduced thioredoxin => H2O + dUDP + Oxidized thioredoxin | cytosol | 1.17.4.1 | RRM1 and RRM2 | -
Nucleoside-diphosphatase (dUDP) | H2O + dUDP => H+ + phosphate + dUMP | cytosol | 3.6.1.23 | DTYMK | -
Thymidylate synthase | dUMP + 5,10-Methylenetetrahydrofolate => 7,8-Dihydrofolate + dTMP | cytosol | 2.1.1.45 | TYMS | -
DTMP kinase | ATP(4-) + dTMP <=> ADP + dTDP | cytosol | 2.7.4.12, 2.7.4.13, 2.7.4.9 | DTYMK | -
Nucleoside-diphosphate kinase (ATP:dTDP) | ATP(4-) + dTDP <=> ADP + dTTP | cytosol | 2.7.4.6 | (NME3) or (NME2 and NME1) or (NME6) or (NME7) or (NME7) or (NME2 and NME1) | -
Nucleoside-diphosphate kinase (ATP:dUDP) | ATP(4-) + dUDP <=> ADP + dUTP | cytosol | 2.7.4.6 | (NME3) or (NME2 and NME1) or (NME6) or (NME7) or (NME7) or (NME2 and NME1) | -
ATP:cytidine 5'-phosphotransferase | ATP(4-) + Cytidine => H+ + ADP + CMP | cytosol | 2.7.1.213, 2.7.1.48 | (UCK2) or (UCK1) | -
Deoxyadenosine kinase | ATP(4-) + 2-deoxyadenosine => H+ + ADP + dAMP | cytosol | 2.7.1.145, 2.7.1.74, 2.7.1.76 | - | -
5'-nucleotidase (dAMP) | H2O + dAMP => phosphate + 2-deoxyadenosine | cytosol | 3.1.3.5, 3.1.3.89 | NT5C2 | -
Deoxyadenosine deaminase | H2O + H+ + 2-deoxyadenosine => Ammonium + Deoxyinosine | cytosol | 3.5.4.4 | ADA | -
Deoxyuridine kinase (ATP:Deoxyuridine) | ATP(4-) + Deoxyuridine => H+ + ADP + dUMP | cytosol | 2.7.1.145, 2.7.1.21 | (TK1) or (TK2) | -
Nucleoside-diphosphate kinase (ATP:GDP) | ATP(4-) + GDP <=> ADP + GTP | cytosol | 2.7.4.6 | (NME3) or (NME6) or (NME2 and NME1) or (NME7) or (NME2 and NME1) or (NME7) | -
Nucleoside-diphosphate kinase (ATP dIDP) | ATP(4-) + dIDP <=> ADP + dITP | cytosol | 2.7.4.6 | (NME3) or (NME2 and NME1) or (NME6) or (NME7) or (NME7) or (NME2 and NME1) | -
Nucleoside triphosphate pyrophosphorylase (ditp) | H2O + dITP => H+ + Diphosphate + dIMP | cytosol | 3.6.1.-, 3.6.1.66 | (ITPA) or (ITPA) | -
5'-nucleotidase (dIMP) | H2O + dIMP => phosphate + Deoxyinosine | cytosol | - | NT5C | -
Nucleoside-diphosphate kinase (ATP:UDP) | ATP(4-) + UDP <=> ADP + UTP | cytosol | 2.7.4.6 | (NME3) or (NME7) or (NME2 and NME1) or (NME6) or (NME2 and NME1) or (NME7) | -
UMP kinase (UTP) | UTP + UMP <=> 2 UDP | cytosol | - | CMPK1 | -
Nucleoside diphosphate kinase  ATPIDP | ATP(4-) + IDP <=> ADP + ITP | cytosol | 2.7.4.6 | (NME3) or (NME2 and NME1) or (NME6) or (NME7) or (NME7) or (NME2 and NME1) | -
Nucleoside triphosphate pyrophosphorylase (itp) | H2O + ITP => H+ + Diphosphate + IMP | cytosol | 3.6.1.-, 3.6.1.8, 3.6.1.9 | (ITPA) or (ITPA) | -
Thymidine kinase (ATP:thymidine) | ATP(4-) + Thymidine => H+ + ADP + dTMP | cytosol | 2.7.1.145, 2.7.1.21 | (TK2) or (TK1) | -
UMP kinase | ATP(4-) + UMP <=> ADP + UDP | cytosol | 2.7.4.14, 2.7.4.22, 2.7.4.4 | CMPK1 | -
ATP diphosphohydrolase | 2 H2O + ATP(4-) => 2 H+ + 2 phosphate + AMP | extracellular space | 3.6.1.5 | (ENTPD2) or (ENTPD2) or (ENTPD1) or (ENTPD3) or (ENTPD6) or (ENTPD5) | -
ATP diphosphohydrolase | H2O + ADP => H+ + phosphate + AMP | extracellular space | 3.1.3, 3.1.3.2, 3.6.1.15 | (ENTPD2) or (ENTPD2) or (ENTPD1) or (ENTPD3) or (ENTPD6) or (ENTPD5) | -
3',5'-bisphosphate nucleotidase | H2O + Adenosine 3',5'-bisphosphate => phosphate + AMP | cytosol | 3.1.3.7, 3.1.3.97 | BPNT1 | -
Cytidine kinase (ATP), mitochondrial | ATP(4-) + Cytidine => H+ + ADP + CMP | mitochondrion | 2.7.1.213, 2.7.1.48 | - | -
Cytidine deaminase, nuclear | H2O + Cytidine + H+ => Ammonium + Uridine | nucleus | 3.5.4.5 | AICDA | -
Cytidylate kinase (CMP),mitochondrial | ATP(4-) + CMP <=> ADP + CDP | mitochondrion | 2.7.4.14, 2.7.4.25 | - | -
ATP:CDP phosphotransferase, mitochondria | ATP(4-) + CDP <=> ADP + CTP | mitochondrion | 2.7.4.6 | NME4 | -
Cytidylate kinase (CMP),nuclear | ATP(4-) + CMP <=> CDP + ADP | nucleus | 2.7.4.14, 2.7.4.25 | CMPK1 | -
Cytidylate kinase (CMP,dGTP),nuclear | dGTP + CMP <=> CDP + dGDP | nucleus | - | CMPK1 | -
Cytidylate kinase (dCMP,CTP),nuclear | CTP + dCMP <=> CDP + dCDP | nucleus | - | CMPK1 | -
Cytidylate kinase (CMP),nuclear | CMP + GTP <=> CDP + GDP | nucleus | - | CMPK1 | -
Cytidylate kinase (CMP,CTP),nuclear | CTP + CMP <=> 2 CDP | nucleus | - | CMPK1 | -
Cytidylate kinase (CMP,UTP),nuclear | CMP + UTP <=> CDP + UDP | nucleus | - | CMPK1 | -
Cytidylate kinase (CMP,dATP),nuclear | CMP + dATP <=> CDP + dADP | nucleus | - | CMPK1 | -
Cytidylate kinase (CMP,dCTP),nuclear | CMP + dCTP <=> CDP + dCDP | nucleus | - | CMPK1 | -
Nucleoside-diphosphate kinase (ATP:CDP),nuclear | ATP(4-) + CDP <=> CTP + ADP | nucleus | 2.7.4.6 | (NME2 and NME1) or (NME1 and NME2) | -
UMP kinase (CTP),nuclear | CTP + UMP <=> CDP + UDP | nucleus | - | CMPK1 | -
Cytidylate kinase (dCMP,dGTP),nuclear | dGTP + dCMP <=> dGDP + dCDP | nucleus | - | CMPK1 | -
Cytidylate kinase (dCMP,dCTP),nuclear | dCMP + dCTP <=> 2 dCDP | nucleus | - | CMPK1 | -
Cytidylate kinase (dCMP,dATP),nuclear | dCMP + dATP <=> dCDP + dADP | nucleus | - | CMPK1 | -
Nucleoside-diphosphate kinase (ATP:dADP), nuclear | ATP(4-) + dADP <=> dATP + ADP | nucleus | 2.7.4.6 | (NME2 and NME1) or (NME1 and NME2) | -
UMP kinase (dATP),nuclear | dATP + UMP <=> dADP + UDP | nucleus | - | CMPK1 | -
Cytidylate kinase (dCMP,CTP),nuclear | dCMP + UTP <=> dCDP + UDP | nucleus | - | CMPK1 | -
Cytidylate kinase (dCMP),nuclear | ATP(4-) + dCMP <=> dCDP + ADP | nucleus | 2.7.4.13, 2.7.4.14, 2.7.4.25 | CMPK1 | -
Cytidylate kinase (dCMP,GTP),nuclear | dCMP + GTP <=> dCDP + GDP | nucleus | - | CMPK1 | -
Nucleoside-diphosphate kinase (ATP:dCDP), nuclear | ATP(4-) + dCDP <=> dCTP + ADP | nucleus | 2.7.4.6 | (NME2 and NME1) or (NME1 and NME2) | -
UMP kinase (dCTP),nuclear | dCTP + UMP <=> dCDP + UDP | nucleus | - | CMPK1 | -
Nucleoside-diphosphate kinase (ATP:dGDP), nuclear | ATP(4-) + dGDP <=> dGTP + ADP | nucleus | 2.7.4.6 | (NME2 and NME1) or (NME1 and NME2) | -
UMP kinase (dGTP),nuclear | dGTP + UMP <=> dGDP + UDP | nucleus | - | CMPK1 | -
Deoxyadenosine deaminase, extracellular | H+ + H2O + 2-deoxyadenosine => Ammonium + Deoxyinosine | extracellular space | 3.5.4.4 | ADA | -
Deoxycytidine kinase, mitochondrial (ATP) | ATP(4-) + Deoxycytidine <=> H+ + ADP + dCMP | mitochondrion | 2.7.1.145, 2.7.1.213, 2.7.1.74 | - | -
Deoxycytidine kinase, nuclear (ATP) | ATP(4-) + Deoxycytidine <=> H+ + dCMP + ADP | nucleus | 2.7.1.145, 2.7.1.213, 2.7.1.74 | DCK | -
Deoxycytidine kinase, nuclear (UTP) | UTP + Deoxycytidine <=> H+ + dCMP + UDP | nucleus | 2.7.1.74 | DCK | -
Deoxycytidine deaminase, nuclear | H2O + H+ + Deoxycytidine => Ammonium + Deoxyuridine | nucleus | 3.5.4.5 | AICDA | -
Deoxyguanosine kinase | ATP(4-) + Deoxyguanosine => H+ + ADP + dGMP | mitochondrion | 2.7.1.113, 2.7.1.145, 2.7.1.74 | (DGUOK) or (DGUOK) or (DGUOK) or (DGUOK) or (DGUOK) | -
Deoxyguanylate kinase (dGMP:dATP) (mitochondrial) | dGMP + dATP <=> dGDP + dADP | mitochondrion | - | - | -
Nucleoside-diphosphate kinase, mitochondria | ATP(4-) + dADP <=> ADP + dATP | mitochondrion | 2.7.4.6 | NME4 | -
Nucleoside-diphosphate kinase (ATP:dGDP), mitochondrial | ATP(4-) + dGDP <=> ADP + dGTP | mitochondrion | 2.7.4.6 | NME4 | -
Deoxyuridine phosphorylase | phosphate + Deoxyuridine <=> 2-Deoxy-D-ribose 1-phosphate + Uracil | cytosol | 2.4.2.1, 2.4.2.2, 2.4.2.3 | (PNP) or (UPP2) | -
Guanosine kinase (mitochondrial) | ATP(4-) + Guanosine => H+ + ADP + GMP | mitochondrion | 2.7.1.73 | - | -
Guanylate kinase (GMP:ATP), mitochondrial | ATP(4-) + GMP <=> ADP + GDP | mitochondrion | 2.7.4.8 | - | -
Guanylate cyclase | GTP => 3,5-cyclic GMP(1-) + Diphosphate | cytosol | 4.6.1.1, 4.6.1.2 | (GUCY1A2 and GUCY1B1) or (NPR2) or (GUCY1A1 and GUCY1B2) or (GUCY2F) or (NPR2) or (GUCY2C) or (NPR1) or (GUCY1A2 and GUCY1B2) or (GUCY2D) or (GUCY1A1 and GUCY1B1) | -
3',5'-cyclic-nucleotide phosphodiesterase | H2O + 3,5-cyclic GMP(1-) => H+ + GMP | cytosol | 3.1.4.17, 3.1.4.35 | (PDE3A) or (PDE6C) or (PDE9A) or (PDE11A) or (PDE9A) or (PDE1A) or (PDE9A) or (PDE9A) or (PDE5A) or (PDE10A) or (PDE9A) or (PDE6A and PDE6B and PDE6H) or (PDE3B) or (PDE9A) or (PDE9A) or (PDE1C) or (PDE1A) or (PDE2A) or (PDE9A) or (PDE1B) or (PDE9A) or (PDE9A) or (PDE9A) or (PDE5A) or (PDE9A) or (PDE9A) or (PDE9A) or (PDE9A) or (PDE3B) or (PDE5A) or (PDE9A) or (PDE6A and PDE6C and PDE6B and PDE6D and PDE6G) or (PDE9A) | -
Insosine kinase, mitochondrial | ATP(4-) + Inosine => H+ + ADP + IMP | mitochondrion | 2.7.1.73 | - | -
Nucleoside-diphosphatase (IDP), extracellular | H2O + IDP => H+ + phosphate + IMP | extracellular space | 3.6.1.5, 3.6.1.6, 3.6.1.64 | CANT1 | -
Nucleoside-diphosphatase (GDP), extracellular | H2O + GDP => H+ + phosphate + GMP | extracellular space | 3.6.1.42, 3.6.1.5, 3.6.1.6 | CANT1 | -
5'-nucleotidase (GMP), extracellular | H2O + GMP => phosphate + Guanosine | extracellular space | 3.1.3.5 | NT5E | -
Nucleoside-diphosphatase (UDP), endoplasmic reticulum | H2O + UDP => H+ + phosphate + UMP | endoplasmic reticulum | 3.1.3.2, 3.6.1.5, 3.6.1.6 | - | -
Nucleoside-diphosphatase (UDP), extracellular | H2O + UDP => H+ + phosphate + UMP | extracellular space | 3.1.3.2, 3.6.1.5, 3.6.1.6 | CANT1 | -
5'-nucleotidase (UMP), extracellular | H2O + UMP => phosphate + Uridine | extracellular space | 3.1.3.5 | NT5E | -
Nucleoside-diphosphatase (UDP), Golgi apparatus | UDP + H2O => H+ + phosphate + UMP | Golgi apparatus | 3.1.3.2, 3.6.1.5, 3.6.1.6 | ENTPD4 | -
Nucleoside-diphosphatase (UTP), extracellular | H2O + UTP => H+ + phosphate + UDP | extracellular space | 3.1.3.2, 3.6.1.15, 3.6.1.39 | CANT1 | -
Nucleoside-diphosphate kinase (ATP:dIDP), mitochondrial | ATP(4-) + dIDP <=> ADP + dITP | mitochondrion | 2.7.4.6 | NME4 | -
Nucleoside-diphosphate kinase (ATP:dIDP), nuclear | ATP(4-) + dIDP <=> ADP + dITP | nucleus | 2.7.4.6 | (NME2 and NME1) or (NME1 and NME2) | -
Nucleoside-diphosphate kinase (ATP:GDP), mitochondrial | ATP(4-) + GDP <=> ADP + GTP | mitochondrion | 2.7.4.6 | NME4 | -
Nucleoside-diphosphate kinase (ATP:GDP), nuclear | ATP(4-) + GDP <=> ADP + GTP | nucleus | 2.7.4.6 | (NME2 and NME1) or (NME1 and NME2) | -
ATP:UDP phosphotransferase, mitochondria | ATP(4-) + UDP <=> ADP + UTP | mitochondrion | 2.7.4.6 | NME4 | -
Nucleoside-diphosphate kinase (ATP:UDP), nuclear | ATP(4-) + UDP <=> UTP + ADP | nucleus | 2.7.4.6 | (NME2 and NME1) or (NME1 and NME2) | -
UMP kinase (UTP),nuclear | UTP + UMP <=> 2 UDP | nucleus | - | CMPK1 | -
ATP:dTDP phosphotransferase, mitochondria | ATP(4-) + dTDP <=> ADP + dTTP | mitochondrion | 2.7.4.6 | NME4 | -
Nucleoside-diphosphate kinase (ATP:dTDP), nuclear | ATP(4-) + dTDP <=> ADP + dTTP | nucleus | 2.7.4.6 | (NME2 and NME1) or (NME1 and NME2) | -
Nucleoside-diphosphate kinase (ATP:dUDP), nuclear | ATP(4-) + dUDP <=> ADP + dUTP | nucleus | 2.7.4.6 | (NME2 and NME1) or (NME1 and NME2) | -
DUTP diphosphatase, nuclear | H2O + dUTP => Diphosphate + H+ + dUMP | nucleus | 3.6.1.-, 3.6.1.23, 3.6.1.9 | DUT | -
ATP:dCDP phosphotransferase, mitochondria | ATP(4-) + dCDP <=> ADP + dCTP | mitochondrion | 2.7.4.6 | NME4 | -
ATP:IDP phosphotransferase, mitochondria | ATP(4-) + IDP <=> ADP + ITP | mitochondrion | 2.7.4.6 | NME4 | -
Nucleoside-diphosphate kinase (ATP:IDP), nuclear | ATP(4-) + IDP <=> ADP + ITP | nucleus | 2.7.4.6 | (NME2 and NME1) or (NME1 and NME2) | -
5'-nucleotidase (UMP), mitochondrial | H2O + UMP => phosphate + Uridine | mitochondrion | 3.1.3.5 | NT5M | -
5'-nucleotidase (CMP), extracellular | H2O + CMP => phosphate + Cytidine | extracellular space | 3.1.3.5, 3.1.3.91 | NT5E | -
5'-nucleotidase (AMP) | H2O + AMP => phosphate + Adenosine | cytosol | 3.1.3.5 | (NT5C2) or (NT5C1B) or (NT5C1B) | -
5'-nucleotidase (AMP), extracellular | H2O + AMP => Adenosine + phosphate | extracellular space | 3.1.3.5 | NT5E | -
Adenosine deaminase, extracellular | H+ + H2O + Adenosine => Inosine + Ammonium | extracellular space | 3.5.4.4 | ADA | -
5'-nucleotidase (dGMP) | H2O + dGMP => phosphate + Deoxyguanosine | cytosol | 3.1.3.5, 3.1.3.89 | (NT5C2) or (NT5C) | -
Nucleoside-triphosphatase (GTP) | H2O + GTP => H+ + phosphate + GDP | extracellular space | 3.6.1.15, 3.6.1.5, 3.6.5.1 | CANT1 | -
Nucleoside triphosphate pyrophosphorylase (xtp) | H2O + XTP => H+ + Diphosphate + Xanthosine 5'-phosphate | cytosol | 3.6.1.-, 3.6.1.66 | (ITPA) or (ITPA) | -
3',5'-cyclic-nucleotide phosphodiesterase,Golgi | H2O + cAMP => H+ + AMP | Golgi apparatus | 3.1.4.17, 3.1.4.53 | PDE10A | -
3',5'-cyclic-nucleotide phosphodiesterase, Golgi | H2O + 3,5-cyclic GMP(1-) => H+ + GMP | Golgi apparatus | 3.1.4.17, 3.1.4.35 | PDE10A | -
PDE4n | 3,5-cyclic GMP(1-) + H2O => H+ + GMP | nucleus | - | PDE9A | -
Thioredoxin reductase  NADPH | H+ + NADPH + Oxidized thioredoxin => NADP+ + Reduced thioredoxin | mitochondrion | 1.6.4.5, 1.8.1.9 | (TXNRD3) or (TXNRD2) or (TXNRD2) or (TXNRD2) | -
UMP kinase (GTP) | GTP + UMP <=> UDP + GDP | cytosol | - | CMPK1 | -
UMP kinase (GTP),nuclear | GTP + UMP <=> UDP + GDP | nucleus | - | CMPK1 | -
UMP kinase (mitochondrial, ATP) | ATP(4-) + UMP <=> ADP + UDP | mitochondrion | 2.7.4.14, 2.7.4.22, 2.7.4.4 | - | -
UMP kinase  nuclear | ATP(4-) + UMP <=> UDP + ADP | nucleus | 2.7.4.14, 2.7.4.22, 2.7.4.4 | CMPK1 | -
Deoxyuridine kinase (ATP:Deoxyuridine), mitochondrial | ATP(4-) + Deoxyuridine => H+ + ADP + dUMP | mitochondrion | 2.7.1.145, 2.7.1.21 | TK2 | -
5'-nucleotidase (dUMP),mitochondrial | H2O + dUMP => phosphate + Deoxyuridine | mitochondrion | 3.1.3.5, 3.1.3.89 | NT5M | -
Uridylate kinase (dUMP), mitochondrial | ATP(4-) + dUMP <=> ADP + dUDP | mitochondrion | 2.7.4.13, 2.7.4.4, 2.7.4.9 | - | -
ATP:dUDP phosphotransferase, mitochondria | ATP(4-) + dUDP <=> ADP + dUTP | mitochondrion | 2.7.4.6 | NME4 | -
DUTP diphosphatase | H2O + dUTP => H+ + Diphosphate + dUMP | mitochondrion | 3.6.1.-, 3.6.1.23, 3.6.1.9 | DUT | -
5'-nucleotidase (dTMP), mitochondrial | H2O + dTMP => phosphate + Thymidine | mitochondrion | 3.1.3.35, 3.1.3.5, 3.1.3.89 | NT5M | -
Thymidine kinase (ATP:thymidine) | ATP(4-) + Thymidine => H+ + ADP + dTMP | mitochondrion | 2.7.1.145, 2.7.1.21 | TK2 | -

Subsystem: Nucleotides